Pathway: Metabolic pathways - Plutella xylostella (diamondback moth) (part 4 of 9)
KEGG pathway pxy01100
Organism: Plutella xylostella (diamondback moth) (Eukaryotes > Animals > Insects > Lepidoptera)
The steps and any description are KEGG's general ones. This genome's genes are matched to them by orthology.

[GPI-anchor biosynthesis, core oligosaccharide (module M00065, partly present)]
(9) (GlcN)1 (Ino(acyl)-P)1 (Man)3 (EtN)2 (P)2 <=> (GlcN)1 (Ino(acyl)-P)1 (Man)3 (EtN)3 (P)3. Phosphatidylethanolamine + G13044 <=> 1,2-Diacyl-sn-glycerol + G13152 (R12702, EC 2.7.-.-). Catalysed by GPI ethanolamine phosphate transferase 2/3 subunit F: PIG-F; ethanolamine phosphate transferase 2 subunit G: PIG-G (105383323).

[Tetrahydrofolate biosynthesis, GTP => THF (module M00126, partly present)]
(1) GTP <=> Formamidopyrimidine nucleoside triphosphate. Reaction R00428 (Pu), as in step 1 of module M00842.
(2) Formamidopyrimidine nucleoside triphosphate <=> 2,5-Diaminopyrimidine nucleoside triphosphate. Reaction R05046 (Pu), as in step 2 of module M00842.
(3) 2,5-Diaminopyrimidine nucleoside triphosphate <=> 2,5-Diamino-6-(5'-triphosphoryl-3',4'-trihydroxy-2'-oxopentyl)-amino-4-oxopyrimidine. Reaction R05048 (Pu), as in step 3 of module M00842.
(4) 2,5-Diamino-6-(5'-triphosphoryl-3',4'-trihydroxy-2'-oxopentyl)-amino-4-oxopyrimidine <=> 7,8-Dihydroneopterin 3'-triphosphate. Reaction R04639 (Pu), as in step 4 of module M00842.
(5) 7,8-Dihydroneopterin 3'-triphosphate <=> Dihydroneopterin phosphate. Reaction R04638. No gene is listed for this step.
(6) Dihydroneopterin phosphate <=> 7,8-Dihydroneopterin. Reaction R04621. No gene is listed for this step.
  Alternative to steps 5-6: 7,8-Dihydroneopterin 3'-triphosphate <=> 7,8-Dihydroneopterin. 7,8-Dihydroneopterin 3'-triphosphate + 3 H2O <=> 7,8-Dihydroneopterin + 3 Orthophosphate (R04620, EC 3.1.3.1). Catalysed by alkaline phosphatase: 105389327, 105398431.
(7) 7,8-Dihydroneopterin <=> 6-(Hydroxymethyl)-7,8-dihydropterin. Reaction R03504. No gene is listed for this step.
(8) 6-(Hydroxymethyl)-7,8-dihydropterin <=> 6-Hydroxymethyl-7,8-dihydropterin diphosphate. Reaction R03503. No gene is listed for this step.
(9) From the product of step 7: 6-(Hydroxymethyl)-7,8-dihydropterin <=> Dihydropteroate. Reaction R03066. No gene is listed for this step.
(10) From the product of step 8: 6-Hydroxymethyl-7,8-dihydropterin diphosphate <=> Dihydropteroate. Reaction R03067. No gene is listed for this step.
(11) Dihydropteroate <=> Dihydrofolate. ATP + Dihydropteroate + L-Glutamate <=> ADP + Orthophosphate + Dihydrofolate (R02237, EC 6.3.2.17). Catalysed by folylpolyglutamate synthase: 105398639.
(12) Dihydrofolate <=> Tetrahydrofolate. Tetrahydrofolate + NAD+ <=> Dihydrofolate + NADH + H+ (R00936, EC 1.5.1.3). Catalysed by dihydrofolate reductase: Dhfr (105381301). Alternatively: Tetrahydrofolate + NADP+ <=> Dihydrofolate + NADPH + H+ (R00939, EC 1.5.1.3). Catalysed by dihydrofolate reductase: Dhfr.

[Photorespiration (module M00532, partly present)]
(1) D-Ribulose 1,5-bisphosphate <=> 2-Phosphoglycolate + 3-Phospho-D-glycerate. Reaction R03140. No gene is listed for this step.
(2) 2-Phosphoglycolate <=> Glycolate. 2-Phosphoglycolate + H2O <=> Glycolate + Orthophosphate (R01334, EC 3.1.3.18). Catalysed by phosphoglycolate phosphatase: 105384740.
(3) Glycolate + Oxygen <=> Glyoxylate + Hydrogen peroxide (R00475, EC 1.1.3.15). Catalysed by (S)-2-hydroxy-acid oxidase: Hao (105397175).
(4) Hydrogen peroxide => Oxygen. 2 Hydrogen peroxide <=> Oxygen + 2 H2O (R00009, EC 1.11.1.6). Catalysed by catalase: Cat (105382676), LOC105384526 (105384526), LOC105385725 (105385725), LOC105385727 (105385727), 105385751, LOC105386823 (105386823), LOC105387387 (105387387), LOC105388915 (105388915), LOC105394832 (105394832), LOC105398438 (105398438), LOC119691251 (119691251), LOC119691657 (119691657), 125488565.
(5) From the product of step 3: Glyoxylate + L-Glutamate <=> 2-Oxoglutarate + Glycine. Glycine + 2-Oxoglutarate <=> Glyoxylate + L-Glutamate (R00372, EC 2.6.1.44). Catalysed by alanine-glyoxylate transaminase / (R)-3-amino-2-methylpropionate-pyruvate transaminase: 105394913.
  Alternative to step 5: Glyoxylate <=> Glycine. L-Alanine + Glyoxylate <=> Pyruvate + Glycine (R00369, EC 2.6.1.44). Catalysed by alanine-glyoxylate transaminase / (R)-3-amino-2-methylpropionate-pyruvate transaminase: 105394913.
(6) Glycine <=> L-Serine. Reaction R00945 (Shmt), as in step 1 of module M00141.
(7) L-Serine + Glyoxylate <=> Hydroxypyruvate + Glycine. Reaction R00588. No gene is listed for this step.
(8) Hydroxypyruvate <=> D-Glycerate. D-Glycerate + NAD+ <=> Hydroxypyruvate + NADH + H+ (R01388, EC 1.1.1.81). Catalysed by glyoxylate/hydroxypyruvate reductase: LOC105381750 (105381750), LOC105382095 (105382095), LOC105382297 (105382297), LOC105385743 (105385743). Alternatively: D-Glycerate + NADP+ <=> Hydroxypyruvate + NADPH + H+ (R01392, EC 1.1.1.79, 1.1.1.81). Catalysed by glyoxylate/hydroxypyruvate reductase: LOC105381750, LOC105382095, LOC105382297, LOC105385743.
(9) D-Glycerate <=> 3-Phospho-D-glycerate. Reaction R01514. No gene is listed for this step.
(10) From the product of step 7: Glycine <=> Ammonia. Reaction R01221 (105393603, DLDH, LOC105393177, 105385768), as in step 4 of module M00621.

[Glucuronate pathway (uronate pathway) (module M00014, partly present)]
(1) UDP-glucose <=> UDP-glucuronate. UDP-glucose + H2O + 2 NAD+ <=> UDP-glucuronate + 2 NADH + 2 H+ (R00286, EC 1.1.1.22). Catalysed by UDPglucose 6-dehydrogenase: sgl (105390100).
(2) UDP-glucuronate <=> beta-D-Glucuronoside. UDP-glucuronate + ROH <=> UDP + beta-D-Glucuronoside (R01383, EC 2.4.1.17). Catalysed by glucuronosyltransferase: 105380069, 105380880, Ugt2 (105382331), 105383038, 105383040, 105383409, 105383937, 105388828, 105389450, 105389540, UGT46A2 (105390078), 105391951, 105392894, 105393144, 105393312, 105393944, 105393950, UGT47A1 (105398442), 119690826, 119691229, 119693312, 125489855.
(3) beta-D-Glucuronoside <=> D-Glucuronate. H2O + beta-D-Glucuronoside <=> D-Glucuronate + Alcohol (R01478, EC 3.2.1.31). Catalysed by beta-glucuronidase: 105383707.
(4) D-Glucuronate <=> L-Gulonate. L-Gulonate + NADP+ <=> D-Glucuronate + NADPH + H+ (R01481, EC 1.1.1.2). Catalysed by alcohol dehydrogenase (NADP+): LOC105398444 (105398444).
(5) L-Gulonate <=> 3-Dehydro-L-gulonate. L-Gulonate + NAD+ <=> 3-Dehydro-L-gulonate + NADH + H+ (R02640, EC 1.1.1.45). Catalysed by L-gulonate 3-dehydrogenase: Had1 (105396444).
(6) 3-Dehydro-L-gulonate <=> L-Xylulose. Reaction R01905. No gene is listed for this step.
(7) L-Xylulose <=> Xylitol. Xylitol + NADP+ <=> L-Xylulose + NADPH + H+ (R01904, EC 1.1.1.10). Catalysed by L-xylulose reductase: 105395772, 105395783, 105395794.
(8) Xylitol <=> D-Xylulose. Xylitol + NAD+ <=> D-Xylulose + NADH + H+ (R01896, EC 1.1.1.14). Catalysed by L-iditol 2-dehydrogenase: 105385613.
(9) D-Xylulose <=> D-Xylulose 5-phosphate. Reaction R01639. No gene is listed for this step.

[Heme biosynthesis, plants and bacteria, glutamate => heme (module M00121, partly present)]
(1) L-Glutamate <=> L-Glutamyl-tRNA(Glu). tRNA(Glu) + L-Glutamate + ATP <=> L-Glutamyl-tRNA(Glu) + Diphosphate + AMP (R05578, EC 6.1.1.17). Catalysed by bifunctional glutamyl/prolyl-tRNA synthetase: GluProRS (105384256).
(2) L-Glutamyl-tRNA(Glu) <=> (S)-4-Amino-5-oxopentanoate. Reaction R04109. No gene is listed for this step.
(3) (S)-4-Amino-5-oxopentanoate <=> 5-Aminolevulinate. Reaction R02272. No gene is listed for this step.
(4) 5-Aminolevulinate <=> Porphobilinogen. 2 5-Aminolevulinate <=> Porphobilinogen + 2 H2O (R00036, EC 4.2.1.24). Catalysed by porphobilinogen synthase: 105398638.
(5) Porphobilinogen <=> Hydroxymethylbilane. 4 Porphobilinogen + H2O <=> Hydroxymethylbilane + 4 Ammonia (R00084, EC 2.5.1.61). Catalysed by hydroxymethylbilane synthase: l(3)02640 (105392269).
(6) Hydroxymethylbilane <=> Uroporphyrinogen III. Reaction R03165. No gene is listed for this step.
(7) Uroporphyrinogen III <=> Coproporphyrinogen III. Uroporphyrinogen III <=> Coproporphyrinogen III + 4 CO2 (R03197, EC 4.1.1.37). Catalysed by uroporphyrinogen decarboxylase: Urod (105392519).
(8) Coproporphyrinogen III <=> Protoporphyrinogen IX. Coproporphyrinogen III + Oxygen <=> Protoporphyrinogen IX + 2 CO2 + 2 H2O (R03220, EC 1.3.3.3). Catalysed by coproporphyrinogen III oxidase: Coprox (105381552).
(9) Protoporphyrinogen IX <=> Protoporphyrin. Protoporphyrinogen IX + 3 Oxygen <=> Protoporphyrin + 3 Hydrogen peroxide (R03222, EC 1.3.3.4). Catalysed by protoporphyrinogen/coproporphyrinogen III oxidase: Ppox (105388907).
(10) Protoporphyrin <=> Heme. Protoporphyrin + Fe2+ <=> Heme + 2 H+ (R00310, EC 4.98.1.1). Catalysed by protoporphyrin/coproporphyrin ferrochelatase: FeCH (105390036).

[Heparan sulfate degradation (module M00078, partly present)]
(1) Heparan sulfate <=> (GlcA)2 (GlcN)1 (GlcNAc)1 (LIdoA)1 (S)4. Heparan sulfate + H2O <=> Heparan sulfate + G13034 (R07811, EC 3.2.1.166). Catalysed by heparanase: Hepa (105384116).
(2) (GlcA)2 (GlcN)1 (GlcNAc)1 (LIdoA)1 (S)4 <=> (GlcA)2 (GlcN)1 (GlcNAc)1 (LIdoA)1 (S)3. G13034 + H2O <=> G13035 + Sulfate (R07812, EC 3.1.6.13). Catalysed by iduronate 2-sulfatase: Ids (105389116).
(3) (GlcA)2 (GlcN)1 (GlcNAc)1 (LIdoA)1 (S)3 <=> (GlcA)2 (GlcN)1 (GlcNAc)1 (S)3. Reaction R07813. No gene is listed for this step.
(4) (GlcA)2 (GlcN)1 (GlcNAc)1 (S)3 <=> (GlcA)2 (GlcN)1 (GlcNAc)1 (S)2. G13036 + H2O <=> G13037 + Sulfate (R07814, EC 3.10.1.1). Catalysed by N-sulfoglucosamine sulfohydrolase: Sgsh (105387712).
(5) (GlcA)2 (GlcN)1 (GlcNAc)1 (S)2 <=> (GlcA)2 (GlcNAc)2 (S)2. Acetyl-CoA + G13037 <=> CoA + G13038 (R07815, EC 2.3.1.78). Catalysed by heparan-alpha-glucosaminide N-acetyltransferase: LOC105381008 (105381008), LOC105391139 (105391139), Hgsnat (105394688).
(6) (GlcA)2 (GlcNAc)2 (S)2 <=> (GlcA)2 (GlcNAc)1 (S)2. G13038 + H2O <=> G13039 + N-Acetyl-D-glucosamine (R07816, EC 3.2.1.50). Catalysed by alpha-N-acetylglucosaminidase: Naglu (105395375).
(7) (GlcA)2 (GlcNAc)1 (S)2 <=> (GlcA)2 (GlcNAc)1 (S)1. Reaction R07817. No gene is listed for this step.
(8) (GlcA)2 (GlcNAc)1 (S)1 <=> (GlcA)1 (GlcNAc)1 (S)1. G13040 + H2O <=> G09660 + D-Glucuronate (R07818, EC 3.2.1.31). Catalysed by beta-glucuronidase: 105383707.
(9) (GlcA)1 (GlcNAc)1 (S)1 <=> (GlcA)1 (GlcNAc)1. G09660 + H2O <=> G02632 + Sulfate (R07819, EC 3.1.6.14). Catalysed by N-acetylglucosamine-6-sulfatase: LOC105384301 (105384301).

[De novo pyrimidine biosynthesis, glutamine (+ PRPP) => UMP (module M00051, partly present)]
(1) L-Glutamine <=> Carbamoyl phosphate. 2 ATP + L-Glutamine + HCO3- + H2O <=> 2 ADP + Orthophosphate + L-Glutamate + Carbamoyl phosphate (R00575, EC 6.3.5.5). Catalysed by carbamoyl-phosphate synthase / aspartate carbamoyltransferase / dihydroorotase: rudimentary (119693751).
(2) Carbamoyl phosphate <=> N-Carbamoyl-L-aspartate. Carbamoyl phosphate + L-Aspartate <=> Orthophosphate + N-Carbamoyl-L-aspartate (R01397, EC 2.1.3.2). Catalysed by carbamoyl-phosphate synthase / aspartate carbamoyltransferase / dihydroorotase: rudimentary.
(3) N-Carbamoyl-L-aspartate <=> (S)-Dihydroorotate. (S)-Dihydroorotate + H2O <=> N-Carbamoyl-L-aspartate (R01993, EC 3.5.2.3). Catalysed by carbamoyl-phosphate synthase / aspartate carbamoyltransferase / dihydroorotase: rudimentary.
(4) (S)-Dihydroorotate <=> Orotate. (S)-Dihydroorotate + Quinone <=> Orotate + Hydroquinone (R01868, EC 1.3.5.2). Catalysed by dihydroorotate dehydrogenase: Dhod (105387514).
(5) Orotate + 5-Phospho-alpha-D-ribose 1-diphosphate <=> Orotidine 5'-phosphate. Orotidine 5'-phosphate + Diphosphate <=> Orotate + 5-Phospho-alpha-D-ribose 1-diphosphate (R01870, EC 2.4.2.10). Catalysed by uridine monophosphate synthetase: r-l (105395055).
(6) Orotidine 5'-phosphate <=> UMP. Orotidine 5'-phosphate <=> UMP + CO2 (R00965, EC 4.1.1.23). Catalysed by uridine monophosphate synthetase: r-l.

[beta-Oxidation, peroxisome, tri/dihydroxycholestanoyl-CoA => choloyl/chenodeoxycholoyl-CoA (module M00862, partly present)]
(1) (25S)-3alpha,7alpha,12alpha-Trihydroxy-5beta-cholestan-26-oyl-CoA <=> (24E)-3alpha,7alpha,12alpha-Trihydroxy-5beta-cholest-24-enoyl-CoA. Reaction R08735. No gene is listed for this step.
(2) (24E)-3alpha,7alpha,12alpha-Trihydroxy-5beta-cholest-24-enoyl-CoA <=> (24R,25R)-3alpha,7alpha,12alpha,24-Tetrahydroxy-5beta-cholestanoyl-CoA. (24R,25R)-3alpha,7alpha,12alpha,24-Tetrahydroxy-5beta-cholestanoyl-CoA <=> (24E)-3alpha,7alpha,12alpha-Trihydroxy-5beta-cholest-24-enoyl-CoA + H2O (R04813, EC 4.2.1.107). Catalysed by (3R)-3-hydroxyacyl-CoA dehydrogenase / 3a,7a,12a-trihydroxy-5b-cholest-24-enoyl-CoA hydratase / enoyl-CoA hydratase 2: 105391367.
(3) (24R,25R)-3alpha,7alpha,12alpha,24-Tetrahydroxy-5beta-cholestanoyl-CoA <=> 3alpha,7alpha,12alpha-Trihydroxy-5beta-24-oxocholestanoyl-CoA. (24R,25R)-3alpha,7alpha,12alpha,24-Tetrahydroxy-5beta-cholestanoyl-CoA + NAD+ <=> 3alpha,7alpha,12alpha-Trihydroxy-5beta-24-oxocholestanoyl-CoA + NADH + H+ (R04812, EC 1.1.1.-). Catalysed by (3R)-3-hydroxyacyl-CoA dehydrogenase / 3a,7a,12a-trihydroxy-5b-cholest-24-enoyl-CoA hydratase / enoyl-CoA hydratase 2: 105391367.
(4) 3alpha,7alpha,12alpha-Trihydroxy-5beta-24-oxocholestanoyl-CoA <=> Choloyl-CoA. Propanoyl-CoA + Choloyl-CoA <=> CoA + 3alpha,7alpha,12alpha-Trihydroxy-5beta-24-oxocholestanoyl-CoA (R03719, EC 2.3.1.176). Catalysed by sterol carrier protein 2: ScpX.
(5) New starting compound: (25S)-3alpha,7alpha-Dihydroxy-5beta-cholestanoyl-CoA <=> (24E)-3alpha,7alpha-Dihydroxy-5beta-cholest-24-enoyl-CoA. Reaction R08740. No gene is listed for this step.
(6) (24E)-3alpha,7alpha-Dihydroxy-5beta-cholest-24-enoyl-CoA <=> (24R,25R)-3alpha,7alpha,24-Trihydroxy-5beta-cholestanoyl-CoA. (24E)-3alpha,7alpha-Dihydroxy-5beta-cholest-24-enoyl-CoA + H2O <=> (24R,25R)-3alpha,7alpha,24-Trihydroxy-5beta-cholestanoyl-CoA (R04809, EC 4.2.1.107). Catalysed by (3R)-3-hydroxyacyl-CoA dehydrogenase / 3a,7a,12a-trihydroxy-5b-cholest-24-enoyl-CoA hydratase / enoyl-CoA hydratase 2: 105391367.
(7) (24R,25R)-3alpha,7alpha,24-Trihydroxy-5beta-cholestanoyl-CoA <=> 3alpha,7alpha-Dihydroxy-5beta-24-oxocholestanoyl-CoA. (24R,25R)-3alpha,7alpha,24-Trihydroxy-5beta-cholestanoyl-CoA + NAD+ <=> 3alpha,7alpha-Dihydroxy-5beta-24-oxocholestanoyl-CoA + NADH + H+ (R04810, EC 1.1.1.-). Catalysed by (3R)-3-hydroxyacyl-CoA dehydrogenase / 3a,7a,12a-trihydroxy-5b-cholest-24-enoyl-CoA hydratase / enoyl-CoA hydratase 2: 105391367.
(8) 3alpha,7alpha-Dihydroxy-5beta-24-oxocholestanoyl-CoA <=> Chenodeoxycholoyl-CoA. Propanoyl-CoA + Chenodeoxycholoyl-CoA <=> CoA + 3alpha,7alpha-Dihydroxy-5beta-24-oxocholestanoyl-CoA (R04811, EC 2.3.1.176). Catalysed by sterol carrier protein 2: ScpX.

[Ubiquinone biosynthesis, eukaryotes, 4-hydroxybenzoate + polyprenyl-PP => ubiquinone (module M00128, partly present)]
(1) 4-Hydroxybenzoate + all-trans-Polyprenyl diphosphate <=> 4-Hydroxy-3-polyprenylbenzoate. all-trans-Polyprenyl diphosphate + 4-Hydroxybenzoate <=> 4-Hydroxy-3-polyprenylbenzoate + Diphosphate (R05000, EC 2.5.1.39). Catalysed by 4-hydroxybenzoate polyprenyltransferase: Coq2 (105396327).
(2) 4-Hydroxy-3-polyprenylbenzoate <=> 3,4-Dihydroxy-5-polyprenylbenzoate. Reaction R08770. No gene is listed for this step.
(3) 3,4-Dihydroxy-5-polyprenylbenzoate <=> 3-Methoxy-4-hydroxy-5-polyprenylbenzoate. 3,4-Dihydroxy-5-polyprenylbenzoate + S-Adenosyl-L-methionine <=> 3-Methoxy-4-hydroxy-5-polyprenylbenzoate + S-Adenosyl-L-homocysteine (R08771, EC 2.1.1.114). Catalysed by polyprenyldihydroxybenzoate methyltransferase / 3-demethylubiquinol 3-O-methyltransferase: 105387053.
(4) 3-Methoxy-4-hydroxy-5-polyprenylbenzoate <=> 2-Polyprenyl-6-methoxyphenol. Reaction R08772. No gene is listed for this step.
(5) 2-Polyprenyl-6-methoxyphenol <=> 2-Methoxy-6-all-trans-polyprenyl-1,4-benzoquinol. Reaction R13426. No gene is listed for this step.
(6) 2-Methoxy-6-all-trans-polyprenyl-1,4-benzoquinol <=> 5-Methoxy-2-methyl-3-(all-trans-polyprenyl)benzene-1,4-diol. S-Adenosyl-L-methionine + 2-Methoxy-6-all-trans-polyprenyl-1,4-benzoquinol <=> S-Adenosyl-L-homocysteine + 5-Methoxy-2-methyl-3-(all-trans-polyprenyl)benzene-1,4-diol (R09737, EC 2.1.1.201). Catalysed by 2-methoxy-6-polyprenyl-1,4-benzoquinol methylase: Coq5 (105395650).
(7) 5-Methoxy-2-methyl-3-(all-trans-polyprenyl)benzene-1,4-diol => 2-Polyprenyl-3-methyl-6-methoxy-1,4-benzoquinone. Reaction R13456. No gene is listed for this step.
(8) 2-Polyprenyl-3-methyl-6-methoxy-1,4-benzoquinone <=> 2-Polyprenyl-3-methyl-5-hydroxy-6-methoxy-1,4-benzoquinone. 2-Polyprenyl-3-methyl-6-methoxy-1,4-benzoquinone + NADH + Oxygen <=> 2-Polyprenyl-3-methyl-5-hydroxy-6-methoxy-1,4-benzoquinone + NAD+ + H2O (R13408, EC 1.14.13.253). Catalysed by 3-demethoxyubiquinone 3-hydroxylase (NADH): Coq7 (119692356).
(9) 2-Polyprenyl-3-methyl-5-hydroxy-6-methoxy-1,4-benzoquinone <=> Ubiquinone. 2-Polyprenyl-3-methyl-5-hydroxy-6-methoxy-1,4-benzoquinone + S-Adenosyl-L-methionine <=> Ubiquinone + S-Adenosyl-L-homocysteine (R08781, EC 2.1.1.64). Catalysed by polyprenyldihydroxybenzoate methyltransferase / 3-demethylubiquinol 3-O-methyltransferase: 105387053.

[Purine degradation, xanthine => urea (module M00546, partly present)]
(1) Xanthine <=> Urate. Reaction R02103 (ry, LOC105383538, LOC105383938, Xdh2, LOC105389900, LOC105390506, LOC105392377, LOC105394926, LOC105397674, LOC119692688), as in step 7 of module M00958. Alternatively: Reaction R02107 (ry, LOC105383538, LOC105383938, Xdh2, LOC105389900, LOC105390506, LOC105392377, LOC105394926, LOC105397674, LOC119692688), as in step 7 of module M00958.
(2) Urate <=> 5-Hydroxyisourate. Reaction R02106 or R09514. No gene is listed for this step.
(3) 5-Hydroxyisourate <=> 5-Hydroxy-2-oxo-4-ureido-2,5-dihydro-1H-imidazole-5-carboxylate. Reaction R06601. No gene is listed for this step.
(4) 5-Hydroxy-2-oxo-4-ureido-2,5-dihydro-1H-imidazole-5-carboxylate <=> (S)-Allantoin. 5-Hydroxy-2-oxo-4-ureido-2,5-dihydro-1H-imidazole-5-carboxylate <=> (S)-Allantoin + CO2 (R06604, EC 4.1.1.97). Catalysed by 2-oxo-4-hydroxy-4-carboxy-5-ureidoimidazoline decarboxylase: 105389511.
(5) (S)-Allantoin <=> Allantoate. (S)-Allantoin + H2O <=> Allantoate (R02425, EC 3.5.2.5). Catalysed by allantoinase: 105382028.
(6) Allantoate <=> Urea. Allantoate + H2O <=> (S)-Ureidoglycolate + Urea (R02422, EC 3.5.3.4). Catalysed by allantoicase: LOC105392119 (105392119).

[Heme biosynthesis, bacteria, glutamyl-tRNA => coproporphyrin III => heme (module M00926, partly present)]
(1) L-Glutamyl-tRNA(Glu) <=> (S)-4-Amino-5-oxopentanoate. Reaction R04109. No gene is listed for this step.
(2) (S)-4-Amino-5-oxopentanoate <=> 5-Aminolevulinate. Reaction R02272. No gene is listed for this step.
(3) 5-Aminolevulinate <=> Porphobilinogen. Reaction R00036 (105398638), as in step 4 of module M00121.
(4) Porphobilinogen <=> Hydroxymethylbilane. Reaction R00084 (l(3)02640), as in step 5 of module M00121.
(5) Hydroxymethylbilane <=> Uroporphyrinogen III. Reaction R03165. No gene is listed for this step.
(6) Uroporphyrinogen III <=> Coproporphyrinogen III. Reaction R03197 (Urod), as in step 7 of module M00121.
(7) Coproporphyrinogen III <=> Coproporphyrin III. Coproporphyrinogen III + 3 Oxygen <=> Coproporphyrin III + 3 Hydrogen peroxide (R04178, EC 1.3.3.15). Catalysed by protoporphyrinogen/coproporphyrinogen III oxidase: Ppox.
(8) Coproporphyrin III <=> Fe-coproporphyrin III. Fe-coproporphyrin III + 2 H+ <=> Coproporphyrin III + Fe2+ (R11329, EC 4.99.1.9). Catalysed by protoporphyrin/coproporphyrin ferrochelatase: FeCH.
(9) Fe-coproporphyrin III <=> Heme. Reaction R11522. No gene is listed for this step.

[Catecholamine biosynthesis, tyrosine => dopamine => noradrenaline => adrenaline (module M00042, partly present)]
(1) L-Tyrosine <=> 3,4-Dihydroxy-L-phenylalanine. L-Tyrosine + Oxygen <=> 3,4-Dihydroxy-L-phenylalanine + H2O (R00731, EC 1.14.18.1). Catalysed by tyrosinase: PPO1 (119693865). Alternatively: Tetrahydrobiopterin + L-Tyrosine + Oxygen <=> 3,4-Dihydroxy-L-phenylalanine + Dihydrobiopterin + H2O (R01815, EC 1.14.16.2). Catalysed by tyrosine 3-monooxygenase: ple (105380496).
(2) 3,4-Dihydroxy-L-phenylalanine <=> Dopamine. 3,4-Dihydroxy-L-phenylalanine <=> Dopamine + CO2 (R02080, EC 4.1.1.28). Catalysed by aromatic-L-amino-acid/L-tryptophan decarboxylase: 105380304, 105380305, 105382593.
(3) Dopamine <=> L-Noradrenaline. Dopamine + 2 Ascorbate + Oxygen <=> L-Noradrenaline + 2 Monodehydroascorbate + H2O (R02535, EC 1.14.17.1). Catalysed by dopamine beta-monooxygenase: Tbh (105397436).
(4) L-Noradrenaline <=> L-Adrenaline. Reaction R02533. No gene is listed for this step.

[Keratan sulfate degradation (module M00079, partly present)]
(1) Keratan sulfate <=> (Gal)2 (GlcNAc)2 (S)3. Reaction R07805. No gene is listed for this step.
(2) (Gal)2 (GlcNAc)2 (S)3 <=> (Gal)2 (GlcNAc)2 (S)2. Reaction R07806. No gene is listed for this step.
(3) (Gal)2 (GlcNAc)2 (S)2 <=> (Gal)1 (GlcNAc)2 (S)2. G01977 + H2O <=> G13073 + D-Galactose (R07807, EC 3.2.1.23). Catalysed by beta-galactosidase: LOC105382026 (105382026).
(4) (Gal)1 (GlcNAc)2 (S)2 <=> (Gal)1 (GlcNAc)2 (S)1. G13073 + H2O <=> G13074 + Sulfate (R07808, EC 3.1.6.14). Catalysed by N-acetylglucosamine-6-sulfatase: LOC105384301.
(5) (Gal)1 (GlcNAc)2 (S)1 <=> (Gal)1 (GlcNAc)1 (S)1. G13074 + H2O <=> G01391 + N-Acetyl-D-glucosamine (R07809, EC 3.2.1.52). Catalysed by hexosaminidase: 105384707, 105384717, Hexo2 (105396097).
  Alternative to steps 4-5: (Gal)1 (GlcNAc)2 (S)2 <=> (Gal)1 (GlcNAc)1 (S)1. G13073 + H2O <=> G01391 + N-Acetyl-D-glucosamine 6-sulfate (R07810, EC 3.2.1.52). Catalysed by hexosaminidase: 105384707, 105384717, Hexo2.

[Lipoic acid biosynthesis, plants and bacteria, octanoyl-ACP => dihydrolipoyl-E2/H (module M00881, partly present)]
(1) Octanoyl-[acp] <=> [Lipoyl-carrier protein E2]-N6-octanoyl-L-lysine. Octanoyl-[acp] + Lipoyl-carrier protein E2 <=> [Lipoyl-carrier protein E2]-N6-octanoyl-L-lysine + Acyl-carrier protein (R12427, EC 2.3.1.181). Catalysed by lipoyltransferase 1: Lipt1.
(2) [Lipoyl-carrier protein E2]-N6-octanoyl-L-lysine <=> Enzyme N6-(dihydrolipoyl)lysine. [Lipoyl-carrier protein E2]-N6-octanoyl-L-lysine + [Fe-S] cluster scaffold protein carrying a [4Fe-4S]2+ cluster + 2 S-Adenosyl-L-methionine + 2 Reduced [2Fe-2S] ferredoxin + 8 H+ <=> Enzyme N6-(dihydrolipoyl)lysine + [Fe-S] cluster scaffold protein + 2 Hydrogen sulfide + 4 Fe2+ + 2 L-Methionine + 2 5'-Deoxyadenosine + 2 Oxidized [2Fe-2S] ferredoxin (R12423, EC 2.8.1.8). Catalysed by lipoyl synthase: Las.
(3) From the substrate of step 1: Octanoyl-[acp] <=> [Glycine cleavage system H]-N6-octanoyl-L-lysine. Reaction R12428 (Lipt2), as in step 1 of module M00883.
(4) [Glycine cleavage system H]-N6-octanoyl-L-lysine <=> Dihydrolipoylprotein. Reaction R12424 (Las), as in step 2 of module M00883.

[Ornithine-ammonia cycle (module M00978, partly present)]
(1) Ammonia <=> L-Glutamine. ATP + L-Glutamate + Ammonia <=> ADP + Orthophosphate + L-Glutamine (R00253, EC 6.3.1.2). Catalysed by glutamine synthetase: 105384158, 105392479, 105398191.
(2) L-Glutamine <=> Carbamoyl phosphate. Reaction R00575 (rudimentary), as in step 1 of module M00051.
(3) Carbamoyl phosphate <=> L-Citrulline. Reaction R01398. No gene is listed for this step.
(4) L-Citrulline <=> N-(L-Arginino)succinate. ATP + L-Citrulline + L-Aspartate <=> AMP + Diphosphate + N-(L-Arginino)succinate (R01954, EC 6.3.4.5). Catalysed by argininosuccinate synthase: Ass (119691236).
(5) N-(L-Arginino)succinate <=> L-Arginine. N-(L-Arginino)succinate <=> Fumarate + L-Arginine (R01086, EC 4.3.2.1). Catalysed by argininosuccinate lyase: Argl (105382003).
(6) L-Arginine <=> CO2 + Ammonia. Reaction R13308. No gene is listed for this step.

[C10-C20 isoprenoid biosynthesis, bacteria (module M00364, partly present)]
(1) Dimethylallyl diphosphate + Isopentenyl diphosphate <=> Geranyl diphosphate. Dimethylallyl diphosphate + Isopentenyl diphosphate <=> Diphosphate + Geranyl diphosphate (R01658, EC 2.5.1.1). Catalysed by geranylgeranyl diphosphate synthase, type III: qm (105388892).
(2) Geranyl diphosphate + Isopentenyl diphosphate <=> trans,trans-Farnesyl diphosphate. Geranyl diphosphate + Isopentenyl diphosphate <=> Diphosphate + trans,trans-Farnesyl diphosphate (R02003, EC 2.5.1.10). Catalysed by geranylgeranyl diphosphate synthase, type III: qm.
(3) trans,trans-Farnesyl diphosphate + Isopentenyl diphosphate <=> Geranylgeranyl diphosphate. trans,trans-Farnesyl diphosphate + Isopentenyl diphosphate <=> Diphosphate + Geranylgeranyl diphosphate (R02061, EC 2.5.1.29). Catalysed by geranylgeranyl diphosphate synthase, type III: qm.

[Inositol phosphate metabolism, Ins(1,3,4,5)P4 => Ins(1,3,4)P3 => myo-inositol (module M00131, partly present)]
(1) 1D-myo-Inositol 1,3,4,5-tetrakisphosphate <=> 1D-myo-Inositol 1,3,4-trisphosphate. 1D-myo-Inositol 1,3,4,5-tetrakisphosphate + H2O <=> 1D-myo-Inositol 1,3,4-trisphosphate + Orthophosphate (R03430, EC 3.1.3.56). Catalysed by inositol polyphosphate 5-phosphatase INPP5A: 5PtaseI (105381020); inositol polyphosphate 5-phosphatase INPP5J/K: 105387652.
(2) 1D-myo-Inositol 1,3,4-trisphosphate <=> D-myo-Inositol 3,4-bisphosphate. 1D-myo-Inositol 1,3,4-trisphosphate + H2O <=> D-myo-Inositol 3,4-bisphosphate + Orthophosphate (R03427, EC 3.1.3.57). Catalysed by inositol polyphosphate 1-phosphatase: Ipp (105392571).
(3) D-myo-Inositol 3,4-bisphosphate <=> 1D-myo-Inositol 3-phosphate. Reaction R04372. No gene is listed for this step.
(4) 1D-myo-Inositol 3-phosphate <=> myo-Inositol. 1D-myo-Inositol 3-phosphate + H2O <=> myo-Inositol + Orthophosphate (R01187, EC 3.1.3.25). Catalysed by myo-inositol-1(or 4)-monophosphatase: LOC105390408 (105390408).

[Coenzyme A biosynthesis, pantothenate => CoA (module M00120, partly present)]
(1) Pantothenate <=> D-4'-Phosphopantothenate. ATP + Pantothenate <=> ADP + D-4'-Phosphopantothenate (R03018, EC 2.7.1.33). Catalysed by type II pantothenate kinase: 105387764.
(2) D-4'-Phosphopantothenate <=> (R)-4'-Phosphopantothenoyl-L-cysteine. ATP + D-4'-Phosphopantothenate + L-Cysteine <=> AMP + Diphosphate + (R)-4'-Phosphopantothenoyl-L-cysteine (R04230, EC 6.3.2.51). Catalysed by phosphopantothenate---cysteine ligase (ATP): Ppcs (105396574).
(3) (R)-4'-Phosphopantothenoyl-L-cysteine <=> Pantetheine 4'-phosphate. (R)-4'-Phosphopantothenoyl-L-cysteine <=> Pantetheine 4'-phosphate + CO2 (R03269, EC 4.1.1.36). Catalysed by phosphopantothenoylcysteine decarboxylase: Ppcdc (105392028).
(4) Pantetheine 4'-phosphate <=> Dephospho-CoA. Reaction R03035. No gene is listed for this step.
(5) Dephospho-CoA <=> CoA. Reaction R00130. No gene is listed for this step.

[Triacylglycerol biosynthesis (module M00089, partly present)]
(1) sn-Glycerol 3-phosphate <=> 1-Acyl-sn-glycerol 3-phosphate. sn-Glycerol 3-phosphate + Acyl-CoA <=> 1-Acyl-sn-glycerol 3-phosphate + CoA (R00851, EC 2.3.1.15). Catalysed by glycerol-3-phosphate O-acyltransferase 1/2: mino (105387254); glycerol-3-phosphate O-acyltransferase 3/4: Gpat4 (105389960).
(2) 1-Acyl-sn-glycerol 3-phosphate <=> Phosphatidate. Phosphatidate + CoA <=> 1-Acyl-sn-glycerol 3-phosphate + Acyl-CoA (R02241, EC 2.3.1.51). Catalysed by lysophosphatidate acyltransferase: AGPAT3 (105385376); lysocardiolipin and lysophospholipid acyltransferase: LOC105386713 (105386713); lysophosphatidic acid acyltransferase / lysophosphatidylinositol acyltransferase: LOC105382659 (105382659).
(3) Phosphatidate <=> 1,2-Diacyl-sn-glycerol. Phosphatidate + H2O <=> 1,2-Diacyl-sn-glycerol + Orthophosphate (R02239, EC 3.1.3.4). Catalysed by phospholipid phosphatase: LOC105387945 (105387945), LOC105387947 (105387947), LOC119690525 (119690525), LOC119690559 (119690559), LOC119690564 (119690564); phosphatidate phosphatase LPIN: Lpin (105387116).
(4) 1,2-Diacyl-sn-glycerol <=> Triacylglycerol. Reaction R02251. No gene is listed for this step.

[Glycogen biosynthesis, glucose-1P => glycogen/starch (module M00854, partly present)]
(1) D-Glucose 1-phosphate <=> UDP-glucose. Reaction R00289 (UGP), as in step 3 of module M00549.
(2) UDP-glucose <=> Amylose. UDP-glucose + Amylose <=> UDP + Amylose (R00292, EC 2.4.1.11). Catalysed by glycogen synthase: GlyS (105383166).
(3) From the substrate of step 1: D-Glucose 1-phosphate <=> ADP-glucose. Reaction R00948. No gene is listed for this step.
(4) ADP-glucose <=> Amylose. Reaction R02421. No gene is listed for this step.
(5) Amylose <=> Starch (R02110, EC 2.4.1.18). Catalysed by 1,4-alpha-glucan branching enzyme: AGBE (105388164).

[Molybdenum cofactor biosynthesis, GTP => molybdenum cofactor (module M00880, partly present)]
(1) GTP <=> (8S)-3',8-Cyclo-7,8-dihydroguanosine 5'-triphosphate. Reaction R09394. No gene is listed for this step.
(2) (8S)-3',8-Cyclo-7,8-dihydroguanosine 5'-triphosphate <=> Precursor Z. Reaction R11372. No gene is listed for this step.
(3) Precursor Z <=> Molybdopterin. Precursor Z + 2 Thiocarboxy-[sulfur-carrier protein] <=> Molybdopterin + 2 Sulfur-carrier protein (R09395, EC 2.8.1.12). Catalysed by molybdopterin synthase catalytic subunit: Mocs2B (105387361).
(4) Molybdopterin <=> Adenylated molybdopterin. ATP + Molybdopterin <=> Diphosphate + Adenylated molybdopterin (R09726, EC 2.7.7.75). Catalysed by gephyrin: cin (105384005).
(5) Adenylated molybdopterin <=> Molybdoenzyme molybdenum cofactor. Adenylated molybdopterin + Molybdate <=> Molybdoenzyme molybdenum cofactor + AMP + H2O (R09735, EC 2.10.1.1). Catalysed by gephyrin: cin.

[CMP-Neu5Ac/Neu5Gc biosynthesis, animals, UDP-GlcNAc => CMP-Neu5Ac => CMP-Neu5Gc (module M00955, partly present)]
(1) UDP-N-acetyl-alpha-D-glucosamine <=> N-Acetyl-D-mannosamine. Reaction R00414. No gene is listed for this step.
(2) N-Acetyl-D-mannosamine <=> N-Acetyl-D-mannosamine 6-phosphate. Reaction R02705. No gene is listed for this step.
(3) N-Acetyl-D-mannosamine 6-phosphate <=> N-Acetylneuraminate 9-phosphate. N-Acetylneuraminate 9-phosphate + Orthophosphate <=> N-Acetyl-D-mannosamine 6-phosphate + Phosphoenolpyruvate + H2O (R04435, EC 2.5.1.56, 2.5.1.57). Catalysed by sialic acid synthase: NANS (105391284).
(4) N-Acetylneuraminate 9-phosphate <=> N-Acetylneuraminate. N-Acetylneuraminate 9-phosphate + H2O <=> N-Acetylneuraminate + Orthophosphate (R01805, EC 3.1.3.29). Catalysed by N-acylneuraminate-9-phosphatase: 105398463.
(5) N-Acetylneuraminate <=> CMP-N-acetylneuraminate. CTP + N-Acetylneuraminate <=> Diphosphate + CMP-N-acetylneuraminate (R01117, EC 2.7.7.43). Catalysed by N-acylneuraminate/3-deoxy-D-glycero-D-galacto-nononate cytidylyltransferase: Csas (125488535).
(6) CMP-N-acetylneuraminate <=> CMP-N-glycoloylneuraminate. Reaction R01115. No gene is listed for this step.

[GPI-anchor remodeling (module M00983, partly present)]
(1) C22970 <=> C22971. C22970 + H2O <=> C22971 + Hexadecanoic acid (R13398, EC 3.-.-.-). Catalysed by GPI inositol-deacylase: PGAP1 (105390629).
